Limonene and pinene degradation - Novosphingobium sp. P6W
KEGG pathway nov00903
Organism: Novosphingobium sp. P6W (Prokaryotes > Bacteria > Alphaproteobacteria > Novosphingobium)
Derived from the reference map by orthology, which does not show that the pathway is active here.
Only part of this genome's gene assignments is listed here.
Class: Metabolism > Metabolism of terpenoids and polyketides

## Reactions
Perillyl aldehyde => Perillic acid. Perillyl aldehyde + H2O + NAD+ <=> Perillic acid + NADH + H+ (R06366, EC 1.2.1.3). Catalysed by aldehyde dehydrogenase (NAD+): TQ38_004985, TQ38_010770, TQ38_015265, TQ38_017455, TQ38_026640.
